One subsystem of Path2Models BMID000000140784, a genome-scale metabolic model of Bacillus clausii (strain KSM-K16): 29 reactions and 60 genes.
The model assigns no subsystems; reactions are grouped by the KEGG pathway of their KEGG reaction, so a group may be only a fragment of its pathway. Arrows are two-way because the pipeline did not curate directions.

- H2O + cis-aconitate(3-) <-> isocitrate(3-) in the intracellular. isocitrate hydro-lyase (cis-aconitate-forming) (EC 4.2.1.3), encoded by ABC2157.
- isocitrate(3-) <-> succinate(2-) + glyoxylate in the intracellular. isocitrate glyoxylate-lyase (succinate-forming) (EC 4.1.3.1), encoded by ABC2973.
- H2O + acetyl-CoA(4-) + glyoxylate <-> H(+) + CoA + (S)-malate in the intracellular. acetyl-CoA:glyoxylate C-acetyltransferase (thioester-hydrolysing, carboxymethyl-forming) (EC 2.3.3.9, 4.1.3.2), encoded by ABC2174 or MetaCyc_GHMP_2242_MONOMER.
- H(+) + NADH(2-) + oxaloacetate <-> NAD(+) + (S)-malate in the intracellular. (S)-malate:NAD+ oxidoreductase (EC 1.1.1.299, 1.1.1.37, 1.1.1.38), encoded by ABC2713 or MetaCyc_GHMP_2794_MONOMER.
- formate + NAD(+) <-> NADH(2-) + CO(2) in the intracellular. Formate:NAD+ oxidoreductase (EC 1.2.1.2), encoded by ABC0900 or MetaCyc_GHMP_947_MONOMER.
- H(+) + oxalate(2-) <-> CO(2) + formate in the intracellular. Oxalate carboxy-lyase (EC 4.1.1.2), encoded by ABC0838 or MetaCyc_GHMP_875_MONOMER.
- glycine + (6S)-5,6,7,8-tetrahydrofolate + NAD(+) <-> NADH(2-) + CO(2) + NH4(+) + (6R)-5,10-methylenetetrahydrofolate in the intracellular. glycine synthase (EC 1.4.4.2, 1.8.1.4, 2.1.2.10), encoded by ABC2986 or ABC2495 or MetaCyc_GHMP_2485_MONOMER.
- (6R)-5,10-methylenetetrahydrofolate + H2O + glycine <-> L-serine + (6S)-5,6,7,8-tetrahydrofolate in the intracellular. 5,10-Methylenetetrahydrofolate:glycine hydroxymethyltransferase (EC 2.1.2.1), encoded by ABC3863 or ABC2495 or MetaCyc_GHMP_3943_MONOMER.
- L-serine + glyoxylate <-> glycine + 3-hydroxypyruvate in the intracellular. L-Serine:glyoxylate aminotransferase (EC 2.6.1.45), encoded by ABC3863.
- H2O + 10-formyltetrahydrofolate(2-) <-> H(+) + formate + (6S)-5,6,7,8-tetrahydrofolate in the intracellular. 10-Formyltetrahydrofolate amidohydrolase (EC 3.5.1.10), encoded by ABC2781 or MetaCyc_GHMP_2862_MONOMER.
- H(+) + L-kynurenine zwitterion + formate <-> N-formyl-L-kynurenine zwitterion + H2O in the intracellular. N-Formyl-L-kynurenine amidohydrolase (EC 3.5.1.9), encoded by ABC0652.
- H(+) + NADH(2-) + 2-hydroxy-3-oxosuccinate(2-) <-> (2R,3S)-tartrate + NAD(+) in the intracellular. meso-tartrate:NAD+ oxidoreductase (EC 1.1.1.93, 1.3.1.7), encoded by ABC0841 or MetaCyc_GHMP_878_MONOMER.
- H(+) + NADH(2-) + 2-hydroxy-3-oxosuccinate(2-) <-> NAD(+) + L-tartrate in the intracellular. R06180 (EC 1.1.1.93), encoded by ABC0841 or MetaCyc_GHMP_878_MONOMER.
- H(+) + NADH(2-) + glyoxylate <-> glycolate + NAD(+) in the intracellular. Glycolate:NAD+ oxidoreductase (EC 1.1.1.26, 1.1.1.29, 1.1.1.79), encoded by ABC1223 or ABC2175 or ABC2176 or ABC2177 or ABC3247 or ABC3248 or ABC4036 or ABC4037.
- hydrogen peroxide + glyoxylate <-> glycolate + dioxygen in the intracellular. Glycolate:oxygen 2-oxidoreductase (EC 1.1.3.-, 1.1.3.15), encoded by ABC1223 or ABC2175 or ABC2176 or ABC2177 or ABC3247 or ABC3248 or ABC4036 or ABC4037.
- H(+) + NADPH + glyoxylate <-> glycolate + NADP(+) in the intracellular. glycolate:NADP+ oxidoreductase (EC 1.1.1.26, 1.1.1.79), encoded by ABC1223 or ABC2175 or ABC2176 or ABC2177 or ABC3247 or ABC3248 or ABC4036 or ABC4037.
- AH2 + glyoxylate <-> glycolate + an oxidized electron acceptor in the intracellular. glycolate:acceptor 2-oxidoreductase (EC 1.1.99.14), encoded by ABC1223 or ABC2175 or ABC2176 or ABC2177 or ABC3247 or ABC3248 or ABC4036 or ABC4037.
- 2 H2O + dioxygen <-> 2 hydrogen peroxide in the intracellular. hydrogen-peroxide:hydrogen-peroxide oxidoreductase (EC 1.11.1.21, 1.11.1.6), encoded by ABC1283 or ABC3969 or MetaCyc_GHMP_1232_MONOMER or MetaCyc_GHMP_1329_MONOMER or MetaCyc_GHMP_2142_MONOMER or MetaCyc_GHMP_3497_MONOMER or MetaCyc_GHMP_3709_MONOMER or MetaCyc_GHMP_4049_MONOMER.
- H(+) + L-glutamine zwitterion + ADP + phosphate <-> NH4(+) + ATP + L-glutamate in the intracellular. L-Glutamate:ammonia ligase (ADP-forming) (EC 6.3.1.2), encoded by ABC2179 or ABC3940 or ABC0329 or MetaCyc_GHMP_2247_MONOMER or MetaCyc_GHMP_4020_MONOMER.
- 2 H(+) + 2 reduced ferredoxin + 2-oxoglutarate + L-glutamine zwitterion <-> 2 oxidized ferredoxin + 2 L-glutamate in the intracellular. L-glutamate:ferredoxin oxidoreductase (transaminating) (EC 1.4.7.1), encoded by ABC2035.
- pyruvate + glyoxylate <-> 4-hydroxy-2-oxoglutarate(2-) in the intracellular. 4-hydroxy-2-oxoglutarate glyoxylate-lyase (pyruvate-forming) (EC 4.1.1.3, 4.1.2.14, 4.1.3.16), encoded by ABC0523 or ABC3136.
- H2O + cis-aconitate(3-) <-> citrate in the intracellular. citrate hydro-lyase (cis-aconitate-forming) (EC 4.2.1.3, 4.2.1.4), encoded by ABC2157 or MetaCyc_GHMP_2225_MONOMER.
- H2O + acetyl-CoA(4-) + oxaloacetate <-> H(+) + CoA + citrate in the intracellular. acetyl-CoA:oxaloacetate C-acetyltransferase (thioester-hydrolysing) (EC 2.3.3.1, 2.3.3.3, 4.1.3.7), encoded by ABC1805 or ABC2715 or ABC4043 or MetaCyc_GHMP_1873_MONOMER or MetaCyc_GHMP_4123_MONOMER.
- CoA + acetoacetyl-CoA(4-) <-> 2 acetyl-CoA(4-) in the intracellular. Acetyl-CoA:acetyl-CoA C-acetyltransferase (EC 2.3.1.16, 2.3.1.9), encoded by ABC0345 or ABC3617 or ABC3891.
- H(+) + 3-phospho-D-glycerate + ADP <-> D-glycerate + ATP in the intracellular. ATP:(R)-glycerate 3-phosphotransferase (EC 2.7.1.31), encoded by ABC0498 or ABC0745 or MetaCyc_GHMP_529_MONOMER or MetaCyc_GHMP_775_MONOMER.
- (R)-methylmalonyl-CoA(5-) <-> (S)-methylmalonyl-CoA(5-) in the intracellular. Methylmalonyl-CoA epimerase (EC 5.1.99.1), encoded by ABC1752.
- H(+) + (S)-methylmalonyl-CoA(5-) + ADP + phosphate <-> ATP + bicarbonate + propionyl-CoA(4-) in the intracellular. Propanoyl-CoA:carbon-dioxide ligase (ADP-forming) (EC 6.4.1.3), encoded by ABC2572.
- (2S)-ethylmalonyl-CoA <-> (S)-ethylmalonyl-CoA in the intracellular. (2S)-ethylmalonyl-CoA epimerase (EC 5.1.99.1), encoded by ABC1752.
- H2O + crotonoyl-CoA(4-) <-> (R)-3-hydroxybutanoyl-CoA(4-) in the intracellular. (3R)-3-Hydroxybutanoyl-CoA hydro-lyase (EC 1.1.1.36, 4.2.1.55), encoded by MetaCyc_GHMP_1572_MONOMER.

Subsystem: Glyoxylate and dicarboxylate metabolism